Amino acids and related molecules in an organism or community that the file does not name
Subsystem of SRR9274755.asm1 (Gibbons-Lab/2021_microbiome_course_data), a genome-scale metabolic model of an organism or community that the file does not name. It holds 11 reactions and 10 genes.
The model file names no subsystems; reactions are grouped by the subsystem or pathway that their identifiers have in BiGG, VMH, KEGG or MetaCyc, so a group may be only a fragment of its pathway.

1. Dihydroxy acid dehydratase  2 3 dihydroxy 3 methylpentanoate
   (R)-2,3-Dihydroxy-3-methylpentanoate -> R 2 Oxo 3 methylpentanoate + H2O  (cytosol)
   Genes: k141_92_82
   MetaNetX MNXR97360

2. Isoleucine dehydrogenase, EC 1.4.1.20, 1.4.1.9
   H2O + L-Isoleucine + NAD+ <-> R 2 Oxo 3 methylpentanoate + H+ + NADH + Ammonium  (cytosol)
   MetaNetX MNXR100816

3. Imidazole glycerol 3 phosphate synthase, EC 2.4.2.-, 4.1.3.-
   L-Glutamine + 5-[(5-phospho-1-deoxyribulos-1-ylamino)methylideneamino]-1-(5-phosphoribosyl)imidazole-4-carboxamide -> 5-Amino-1-(5-Phospho-D-ribosyl)imidazole-4-carboxamide + D-erythro-1-(Imidazol-4-yl)glycerol 3-phosphate + L-Glutamate + H+  (cytosol)
   Genes: k141_126_71 or (k141_126_71 and k141_126_73)
   Rhea 24793, 24794; KEGG R04558; MetaNetX MNXR100811

4. Imidazoleglycerol phosphate dehydratase, EC 4.2.1.19
   D-erythro-1-(Imidazol-4-yl)glycerol 3-phosphate -> H2O + 3-(Imidazol-4-yl)-2-oxopropyl phosphate  (cytosol)
   Genes: k141_111_64
   Rhea 11040, 11041; KEGG R03457; MetaNetX MNXR100813

5. Histidinol phosphate transaminase, EC 2.6.1.9
   L-Glutamate + 3-(Imidazol-4-yl)-2-oxopropyl phosphate <-> 2-Oxoglutarate + L-Histidinol phosphate  (cytosol)
   Genes: k141_111_65
   Rhea 23744, 23745; KEGG R03243; MetaNetX MNXR95852

6. Ornithine transaminase, EC 2.6.1.13
   2-Oxoglutarate + L Ornithine -> L-Glutamate 5-semialdehyde + L-Glutamate  (cytosol)
   Genes: k141_82_9
   Rhea 25160, 25161; KEGG R00667; MetaNetX MNXR102220

7. Ornithine transacetylase, EC 2.3.1.35
   N2-Acetyl-L-ornithine + L-Glutamate <-> N-Acetyl-L-glutamate + L Ornithine  (cytosol)
   Rhea 15349, 15350; KEGG R02282; MetaNetX MNXR102221

8. Imidazolonepropionase, EC 3.5.2.7
   4-Imidazolone-5-propanoate + H2O -> N-Formimidoyl-L-glutamate  (cytosol)
   Genes: k141_88_43
   Rhea 23660, 23661; KEGG R02288; MetaNetX MNXR100896

9. Phosphoribosyl AMP cyclohydrolase, EC 3.5.4.19
   H2O + 1-(5-Phosphoribosyl)-AMP -> 1-(5-Phosphoribosyl)-5-[(5-phosphoribosylamino)methylideneamino]imidazole-4-carboxamide  (cytosol)
   Genes: k141_126_70
   Rhea 20049, 20050; KEGG R04037; MetaNetX MNXR103154

10. Tryptophanase  L cysteine, EC 4.4.1.1, 4.4.1.28, 4.4.1.8
   L-Cysteine + H2O -> Hydrogen sulfide + Ammonium + Pyruvate  (cytosol)
   Genes: k141_38_11
   Rhea 24931, 24932; KEGG R00782; MetaNetX MNXR96994

11. 2 keto 4 methylthiobutyrate transamination
   2-keto-4-methylthiobutyrate + L-Aspartate -> L-Methionine + Oxaloacetate  (cytosol)
   Genes: k141_100_113
   MetaNetX MNXR105129